A KEGG organism pathway
Organism: Staphylococcus aureus subsp. aureus ST228/16125 (MRSA) (Prokaryotes > Bacteria > Bacilli > Staphylococcus) (part 5 of 6)
Genes are placed on KEGG's reference pathway by orthology. The organism may not use every step.

Further reactions
- GTP <=> Guanosine 3'-diphosphate 5'-triphosphate. ATP + GTP <=> AMP + Guanosine 3'-diphosphate 5'-triphosphate (R00429, EC 2.7.6.5). Catalysed by GTP diphosphokinase / guanosine-3',5'-bis(diphosphate) 3'-diphosphatase: relA (SAI5S5_1011830); GTP pyrophosphokinase: SAI5S5_1007040, SAI5S5_1018600.
- Guanosine 3',5'-bis(diphosphate) <=> GDP. Guanosine 3',5'-bis(diphosphate) + H2O <=> GDP + Diphosphate (R00336, EC 3.1.7.2). Catalysed by GTP diphosphokinase / guanosine-3',5'-bis(diphosphate) 3'-diphosphatase: relA.
- GDP <=> GTP. GTP + Pyruvate <=> GDP + Phosphoenolpyruvate (R00430, EC 2.7.1.40). Catalysed by pyruvate kinase: pyk.
- Guanine <=> GMP. GMP + Diphosphate <=> Guanine + 5-Phospho-alpha-D-ribose 1-diphosphate (R01229, EC 2.4.2.22, 2.4.2.8). Catalysed by hypoxanthine phosphoribosyltransferase: hpt (SAI5S5_1003760); xanthine phosphoribosyltransferase: xpt (SAI5S5_1002940).
- Xanthine <=> Xanthosine 5'-phosphate. Xanthosine 5'-phosphate + Diphosphate <=> Xanthine + 5-Phospho-alpha-D-ribose 1-diphosphate (R02142, EC 2.4.2.22, 2.4.2.8). Catalysed by hypoxanthine phosphoribosyltransferase: hpt; xanthine phosphoribosyltransferase: xpt.
- Xanthosine <=> Xanthine. Xanthosine + Orthophosphate <=> Xanthine + alpha-D-Ribose 1-phosphate (R02297, EC 2.4.2.1). Catalysed by purine-nucleoside phosphorylase: SAI5S5_1000910, deoD.
- dGTP <=> dGMP. dGTP + H2O <=> dGMP + Diphosphate (R01855, EC 3.6.1.-). Catalysed by XTP/dITP diphosphohydrolase: SAI5S5_1008170.
- Deoxyguanosine <=> dGMP. ATP + Deoxyguanosine <=> ADP + dGMP (R01967, EC 2.7.1.113). Catalysed by deoxyguanosine kinase: SAI5S5_1004250.
- Deoxyguanosine <=> Guanine. Deoxyguanosine + Orthophosphate <=> Guanine + 2-Deoxy-D-ribose 1-phosphate (R01969, EC 2.4.2.1). Catalysed by purine-nucleoside phosphorylase: SAI5S5_1000910, deoD.
- GTP <=> dGTP. GTP + Formate <=> dGTP + CO2 + H2O (R11633, EC 1.1.98.6). Catalysed by ribonucleoside-triphosphate reductase (formate): nrdD (SAI5S5_1019490).
- Dihydrofolate <=> Folate. Dihydrofolate + NAD+ <=> Folate + NADH + H+ (R02235, EC 1.5.1.3). Catalysed by dihydrofolate reductase: folA.
- Folate <=> Tetrahydrofolate. Tetrahydrofolate + 2 NAD+ <=> Folate + 2 NADH + 2 H+ (R00937, EC 1.5.1.3). Catalysed by dihydrofolate reductase: folA.
- Folinic acid <=> 5,10-Methenyltetrahydrofolate. ATP + Folinic acid + H+ <=> ADP + Orthophosphate + 5,10-Methenyltetrahydrofolate (R02301, EC 6.3.3.2). Catalysed by 5-formyltetrahydrofolate cyclo-ligase: SAI5S5_1011210.
- Tetrahydrofolate <=> 10-Formyltetrahydrofolate. L-Methionyl-tRNA + 10-Formyltetrahydrofolate <=> Tetrahydrofolate + N-Formylmethionyl-tRNA (R03940, EC 2.1.2.9). Catalysed by methionyl-tRNA formyltransferase: fmt (SAI5S5_1008620).
- Tetrahydrofolate <=> 5,10-Methenyltetrahydrofolate. 5'-Phosphoribosylglycinamide + 5,10-Methenyltetrahydrofolate + H2O <=> 5'-Phosphoribosyl-N-formylglycinamide + Tetrahydrofolate (R04326, EC 2.1.2.2). Catalysed by phosphoribosylglycinamide formyltransferase 1: purN.
- Folate <=> Tetrahydrofolate. Tetrahydrofolate + 2 NADP+ <=> Folate + 2 NADPH + 2 H+ (R00940, EC 1.5.1.3). Catalysed by dihydrofolate reductase: folA.
- Dihydrofolate <=> Folate. Dihydrofolate + NADP+ <=> Folate + NADPH + H+ (R02236, EC 1.5.1.3). Catalysed by dihydrofolate reductase: folA.
- P1,P4-Bis(5'-adenosyl)tetraphosphate <=> ADP. P1,P4-Bis(5'-adenosyl)tetraphosphate + H2O <=> 2 ADP (R00125, EC 3.6.1.41). Catalysed by bis(5'-nucleosyl)-tetraphosphatase (symmetrical): SAI5S5_1011550.
- Adenosine <=> Adenine. Adenosine + Orthophosphate <=> Adenine + alpha-D-Ribose 1-phosphate (R01561, EC 2.4.2.1). Catalysed by purine-nucleoside phosphorylase: SAI5S5_1000910, deoD; purine-nucleoside/S-methyl-5'-thioadenosine phosphorylase / adenosine deaminase: SAI5S5_1008400.
- AMP <=> Adenine. AMP + Diphosphate <=> Adenine + 5-Phospho-alpha-D-ribose 1-diphosphate (R00190, EC 2.4.2.7). Catalysed by adenine phosphoribosyltransferase: apt (SAI5S5_1011840).
- dATP <=> dADP. dATP + Pyruvate <=> dADP + Phosphoenolpyruvate (R01138, EC 2.7.1.40). Catalysed by pyruvate kinase: pyk.
- dADP <=> dAMP. ATP + dAMP <=> ADP + dADP (R01547, EC 2.7.4.3). Catalysed by adenylate kinase: adk.
- Deoxyadenosine <=> Adenine. Deoxyadenosine + Orthophosphate <=> Adenine + 2-Deoxy-D-ribose 1-phosphate (R02557, EC 2.4.2.1). Catalysed by purine-nucleoside phosphorylase: SAI5S5_1000910, deoD.
- dAMP <=> Deoxyadenosine. ATP + Deoxyadenosine <=> ADP + dAMP (R02089, EC 2.7.1.76). Catalysed by deoxyadenosine/deoxycytidine kinase: SAI5S5_1004240.
- ATP <=> dATP. ATP + Formate <=> dATP + CO2 + H2O (R11634, EC 1.1.98.6). Catalysed by ribonucleoside-triphosphate reductase (formate): nrdD.
- Methanesulfonic acid <=> Sulfite. Methanesulfonic acid + Reduced FMN + Oxygen <=> FMN + Sulfite + H2O + Formaldehyde (R10206, EC 1.14.14.34, 1.14.14.5). Catalysed by FMN reductase: SAI5S5_1002590.
- 1-(5'-Phosphoribosyl)-5-amino-4-imidazolecarboxamide <=> 5-Amino-4-imidazolecarboxyamide. 1-(5'-Phosphoribosyl)-5-amino-4-imidazolecarboxamide + Diphosphate <=> 5-Amino-4-imidazolecarboxyamide + 5-Phospho-alpha-D-ribose 1-diphosphate (R04378, EC 2.4.2.7). Catalysed by adenine phosphoribosyltransferase: apt.
- Hypoxanthine <=> Deoxyinosine. Deoxyinosine + Orthophosphate <=> Hypoxanthine + 2-Deoxy-D-ribose 1-phosphate (R02748, EC 2.4.2.1). Catalysed by purine-nucleoside phosphorylase: SAI5S5_1000910, deoD.
- IMP <=> Hypoxanthine. IMP + Diphosphate <=> Hypoxanthine + 5-Phospho-alpha-D-ribose 1-diphosphate (R01132, EC 2.4.2.8). Catalysed by hypoxanthine phosphoribosyltransferase: hpt.
- IMP <=> GMP. IMP + Ammonia + NADP+ <=> GMP + NADPH + H+ (R01134, EC 1.7.1.7). Catalysed by GMP reductase: guaC (SAI5S5_1009570).
- Dimethylallyl diphosphate <=> tRNA containing 6-isopentenyladenosine. Dimethylallyl diphosphate + tRNA adenine <=> Diphosphate + tRNA containing 6-isopentenyladenosine (R01122, EC 2.5.1.75). Catalysed by tRNA dimethylallyltransferase: miaA (SAI5S5_1009350).
- 3-Methyl-2-oxobutanoic acid <=> [Dihydrolipoyllysine-residue (2-methylpropanoyl)transferase] S-(2-methylpropanoyl)dihydrolipoyllysine. 3-Methyl-2-oxobutanoic acid + Enzyme N6-(lipoyl)lysine <=> [Dihydrolipoyllysine-residue (2-methylpropanoyl)transferase] S-(2-methylpropanoyl)dihydrolipoyllysine + CO2 (R01701, EC 1.2.4.4). Catalysed by 2-oxoisovalerate dehydrogenase E1 component subunit alpha: bfmBAA; 2-oxoisovalerate dehydrogenase E1 component subunit beta: bfmBAB.
- 2-Oxobutanoate <=> Propanoyl-CoA. 2-Oxobutanoate + CoA <=> Propanoyl-CoA + Formate (R06987, EC 2.3.1.54). Catalysed by formate C-acetyltransferase: pflB.
- 2-Oxobutanoate <=> 2-(alpha-Hydroxypropyl)thiamine diphosphate. 2-Oxobutanoate + Thiamin diphosphate <=> 2-(alpha-Hydroxypropyl)thiamine diphosphate + CO2 (R10996, EC 1.2.4.4). Catalysed by 2-oxoisovalerate dehydrogenase E1 component subunit alpha: bfmBAA; 2-oxoisovalerate dehydrogenase E1 component subunit beta: bfmBAB.
- 2-(alpha-Hydroxypropyl)thiamine diphosphate <=> Enzyme N6-(S-propyldihydrolipoyl)lysine. 2-(alpha-Hydroxypropyl)thiamine diphosphate + Enzyme N6-(lipoyl)lysine <=> Enzyme N6-(S-propyldihydrolipoyl)lysine + Thiamin diphosphate (R10997, EC 1.2.4.4). Catalysed by 2-oxoisovalerate dehydrogenase E1 component subunit alpha: bfmBAA; 2-oxoisovalerate dehydrogenase E1 component subunit beta: bfmBAB.
- (S)-3-Methyl-2-oxopentanoic acid <=> [Dihydrolipoyllysine-residue (2-methylpropanoyl)transferase] S-(2-methylbutanoyl)dihydrolipoyllysine. (S)-3-Methyl-2-oxopentanoic acid + Enzyme N6-(lipoyl)lysine <=> [Dihydrolipoyllysine-residue (2-methylpropanoyl)transferase] S-(2-methylbutanoyl)dihydrolipoyllysine + CO2 (R04225, EC 1.2.4.4). Catalysed by 2-oxoisovalerate dehydrogenase E1 component subunit alpha: bfmBAA; 2-oxoisovalerate dehydrogenase E1 component subunit beta: bfmBAB.
- (S)-2-Methylbutanoyl-CoA <=> [Dihydrolipoyllysine-residue (2-methylpropanoyl)transferase] S-(2-methylbutanoyl)dihydrolipoyllysine. (S)-2-Methylbutanoyl-CoA + Enzyme N6-(dihydrolipoyl)lysine <=> CoA + [Dihydrolipoyllysine-residue (2-methylpropanoyl)transferase] S-(2-methylbutanoyl)dihydrolipoyllysine (R03174, EC 2.3.1.168). Catalysed by 2-oxoisovalerate dehydrogenase E2 component (dihydrolipoyl transacylase): bmfBB.
- D-Fructose <=> D-Fructose 6-phosphate. ATP + D-Fructose <=> ADP + D-Fructose 6-phosphate (R00760, EC 2.7.1.4). Catalysed by fructokinase: SAI5S5_1014920.
- D-Fructose 1-phosphate <=> Glycerone phosphate. D-Fructose 1-phosphate <=> Glycerone phosphate + D-Glyceraldehyde (R02568, EC 4.1.2.13). Catalysed by fructose-bisphosphate aldolase, class I: fda; fructose-bisphosphate aldolase, class II: fba.
- D-Fructose 1-phosphate <=> D-Fructose 1,6-bisphosphate. ATP + D-Fructose 1-phosphate <=> ADP + D-Fructose 1,6-bisphosphate (R13203, EC 2.7.1.56). Catalysed by 1-phosphofructokinase: fruB (SAI5S5_1005360).
- D-Mannose <=> D-Mannose 6-phosphate. Protein N(pi)-phospho-L-histidine + D-Mannose <=> Protein histidine + D-Mannose 6-phosphate (R02630, EC 2.7.1.191). Catalysed by mannose PTS system EIIBCA component: SAI5S5_1019720.
- D-Fructose <=> D-Fructose 1-phosphate. Protein N(pi)-phospho-L-histidine + D-Fructose <=> Protein histidine + D-Fructose 1-phosphate (R03232, EC 2.7.1.202). Catalysed by fructose PTS system EIIBC or EIIC component: fruA (SAI5S5_1005370).
- alpha-D-Glucose <=> beta-D-Glucose (R01602, EC 5.1.3.3). Catalysed by aldose 1-epimerase: SAI5S5_1017250.
- beta-D-Glucose <=> beta-D-Glucose 6-phosphate. ATP + beta-D-Glucose <=> ADP + beta-D-Glucose 6-phosphate (R01600, EC 2.7.1.2). Catalysed by glucokinase: glcK.
- alpha-D-Glucose 6-phosphate <=> alpha-D-Glucose. Protein N(pi)-phospho-L-histidine + D-Glucose <=> Protein histidine + alpha-D-Glucose 6-phosphate (R02738, EC 2.7.1.199). Catalysed by sugar PTS system EIIA component: crr (SAI5S5_1010250); maltose/glucose PTS system EIICB component: SAI5S5_1001840; glucose PTS system EIICBA or EIICB component: ptsG (SAI5S5_1001380), glcB (SAI5S5_1018840).
- Uracil <=> Pseudouridine 5'-phosphate. Uracil + D-Ribose 5-phosphate <=> Pseudouridine 5'-phosphate + H2O (R01055, EC 4.2.1.70). Catalysed by pseudouridylate synthase: psuG (SAI5S5_1002370).
- Cytidine <=> Cytosine. Cytidine + Orthophosphate <=> Cytosine + alpha-D-Ribose 1-phosphate (R02296, EC 2.4.2.2). Catalysed by pyrimidine-nucleoside phosphorylase: pdp.
- CMP <=> Cytidine. ATP + Cytidine <=> ADP + CMP (R00513, EC 2.7.1.48). Catalysed by uridine kinase: udk (SAI5S5_1011680).
- CMP <=> Cytidine. UTP + Cytidine <=> UDP + CMP (R00516). Catalysed by uridine kinase: udk.
- CMP <=> Cytidine. GTP + Cytidine <=> GDP + CMP (R00517, EC 2.7.1.48). Catalysed by uridine kinase: udk.
- CMP <=> Cytidine. dATP + Cytidine <=> dADP + CMP (R01548). Catalysed by uridine kinase: udk.
- CMP <=> Cytidine. dGTP + Cytidine <=> dGDP + CMP (R02091). Catalysed by uridine kinase: udk.
- CMP <=> Cytidine. dCTP + Cytidine <=> dCDP + CMP (R02371). Catalysed by uridine kinase: udk.
- CMP <=> Cytidine. dUTP + Cytidine <=> dUDP + CMP (R02372). Catalysed by uridine kinase: udk.
- CDP <=> CMP. ATP + CMP <=> ADP + CDP (R00512, EC 2.7.4.25). Catalysed by CMP/dCMP kinase: cmk (SAI5S5_1010650).
- dUDP <=> dUMP. ATP + dUMP <=> ADP + dUDP (R02098, EC 2.7.4.9). Catalysed by dTMP kinase: tmk.
- dUMP <=> dCMP. dCMP + H2O <=> dUMP + Ammonia (R01663, EC 3.5.4.12). Catalysed by dCMP deaminase: comEB (SAI5S5_1011520).
- dUTP <=> UTP. UTP + Formate <=> dUTP + CO2 + H2O (R11635, EC 1.1.98.6). Catalysed by ribonucleoside-triphosphate reductase (formate): nrdD.
- CTP <=> dCTP. CTP + Formate <=> dCTP + CO2 + H2O (R11636, EC 1.1.98.6). Catalysed by ribonucleoside-triphosphate reductase (formate): nrdD.
- D-Lysine <=> 6-Amino-2-oxohexanoate. D-Lysine + 2-Oxo acid <=> 6-Amino-2-oxohexanoate + D-Amino acid (R02851, EC 2.6.1.21). Catalysed by D-alanine transaminase: dat.
- L-Serine <=> Dehydroalanine. L-Serine <=> Dehydroalanine + H2O (R00590, EC 4.3.1.17). Catalysed by L-serine dehydratase: SAI5S5_1018790, SAI5S5_1018800.
- L-Serine <=> 5,10-Methylenetetrahydromethanopterin. L-Serine + 5,6,7,8-Tetrahydromethanopterin <=> 5,10-Methylenetetrahydromethanopterin + Glycine + H2O (R09099, EC 2.1.2.1). Catalysed by glycine hydroxymethyltransferase: glyA.
- Uroporphyrinogen I <=> Coproporphyrinogen I. Uroporphyrinogen I <=> Coproporphyrinogen I + 4 CO2 (R04972, EC 4.1.1.37). Catalysed by uroporphyrinogen decarboxylase: hemE.
- Heme <=> Heme O. Heme + H2O + trans,trans-Farnesyl diphosphate <=> Heme O + Diphosphate (R07411, EC 2.5.1.141). Catalysed by heme o synthase: ctaB (SAI5S5_1007910).
- Heme O <=> Heme A. Heme O + H2O + 2 Acceptor <=> Heme A + 2 Reduced acceptor (R07412, EC 1.17.99.9). Catalysed by heme a synthase: SAI5S5_1007900.
- Hydroxyproline <=> L-1-Pyrroline-3-hydroxy-5-carboxylate. Hydroxyproline + NAD+ <=> L-1-Pyrroline-3-hydroxy-5-carboxylate + NADH + H+ (R03291, EC 1.5.1.2). Catalysed by pyrroline-5-carboxylate reductase: proC.
- Hydroxyproline <=> L-1-Pyrroline-3-hydroxy-5-carboxylate. Hydroxyproline + NADP+ <=> L-1-Pyrroline-3-hydroxy-5-carboxylate + NADPH + H+ (R03293, EC 1.5.1.2). Catalysed by pyrroline-5-carboxylate reductase: proC.
- alpha-D-Ribose 1-phosphate <=> D-Ribose 5-phosphate (R01057, EC 5.4.2.2, 5.4.2.7). Catalysed by phosphoglucomutase: SAI5S5_1018490; phosphopentomutase: deoB (SAI5S5_1000930).
- UMP <=> Uracil. UMP + Diphosphate <=> Uracil + 5-Phospho-alpha-D-ribose 1-diphosphate (R00966, EC 2.4.2.9). Catalysed by uracil phosphoribosyltransferase: upp (SAI5S5_1015500); pyrimidine operon attenuation protein / uracil phosphoribosyltransferase: pyrR (SAI5S5_1008480).
- UMP <=> Uridine. UTP + Uridine <=> UDP + UMP (R00967). Catalysed by uridine kinase: udk.
- UMP <=> Uridine. GTP + Uridine <=> GDP + UMP (R00968, EC 2.7.1.48). Catalysed by uridine kinase: udk.
- UMP <=> Uridine. ITP + Uridine <=> IDP + UMP (R00970). Catalysed by uridine kinase: udk.
- UMP <=> Uridine. dGTP + Uridine <=> dGDP + UMP (R01880). Catalysed by uridine kinase: udk.
- UMP <=> Uridine. dTTP + Uridine <=> dTDP + UMP (R02097). Catalysed by uridine kinase: udk.
- UMP <=> Uridine. dCTP + Uridine <=> dCDP + UMP (R02327). Catalysed by uridine kinase: udk.
- UMP <=> Uridine. dUTP + Uridine <=> dUDP + UMP (R02332). Catalysed by uridine kinase: udk.
- Thiamin diphosphate <=> Thiamin monophosphate. Thiamin diphosphate + H2O <=> Thiamin monophosphate + Orthophosphate (R00615, EC 3.6.1.-). Catalysed by ribosome biogenesis GTPase / thiamine phosphate phosphatase: SAI5S5_1008670.
- Thiamin diphosphate <=> Thiamin triphosphate. Thiamin diphosphate + ADP <=> Thiamin triphosphate + AMP (R11319, EC 2.7.4.3). Catalysed by adenylate kinase: adk.
- 1-Phosphatidyl-D-myo-inositol <=> Inositol 1-phosphate. 1-Phosphatidyl-D-myo-inositol + H2O <=> Inositol 1-phosphate + 1,2-Diacyl-sn-glycerol (R03332, EC 4.6.1.13). Catalysed by 1-phosphatidylinositol phosphodiesterase: plc (SAI5S5_1000520).
- Inositol 1-phosphate <=> myo-Inositol. Inositol 1-phosphate + H2O <=> myo-Inositol + Orthophosphate (R01185, EC 3.1.3.25). Catalysed by myo-inositol-1(or 4)-monophosphatase: SAI5S5_1007850, SAI5S5_1017000.
- Links Menaquinol and Menaquinone. 2 Menaquinol + Oxygen + n H+ <=> 2 Menaquinone + 2 H2O + n H+ (R09492, EC 7.1.1.5). Catalysed by cytochrome aa3-600 menaquinol oxidase subunit II: qoxA (SAI5S5_1007480); cytochrome aa3-600 menaquinol oxidase subunit I: qoxB (SAI5S5_1007470); cytochrome aa3-600 menaquinol oxidase subunit III: qoxC (SAI5S5_1007460).
- 2-Polyprenyl-6-methoxy-1,4-benzoquinone <=> 2-Polyprenyl-3-methyl-6-methoxy-1,4-benzoquinone. 2-Polyprenyl-6-methoxy-1,4-benzoquinone + S-Adenosyl-L-methionine <=> 2-Polyprenyl-3-methyl-6-methoxy-1,4-benzoquinone + S-Adenosyl-L-homocysteine (R08774). Catalysed by demethylmenaquinone methyltransferase / 2-methoxy-6-polyprenyl-1,4-benzoquinol methylase: ubiE.
- Links Ubiquinol and Ubiquinone. 2 Ubiquinol + Oxygen + 4 H+ <=> 2 Ubiquinone + 2 H2O + 4 H+ (R11325, EC 7.1.1.7). Catalysed by cytochrome bd ubiquinol oxidase subunit I: ubiquinol; cytochrome bd ubiquinol oxidase subunit II: SAI5S5_1007680.
- L-Homocysteine <=> Hydrogen sulfide. L-Homocysteine + H2O <=> Hydrogen sulfide + Ammonia + 2-Oxobutanoate (R01283, EC 4.4.1.2). Catalysed by cystathionine gamma-lyase / homocysteine desulfhydrase: metB.
- UDP-N-acetylmuramoyl-L-alanyl-gamma-D-glutamyl-meso-2,6-diaminopimelate <=> UDP-N-acetylmuramoyl-L-alanyl-D-glutamyl-6-carboxy-L-lysyl-D-alanyl-D-alanine. ATP + UDP-N-acetylmuramoyl-L-alanyl-gamma-D-glutamyl-meso-2,6-diaminopimelate + D-Alanyl-D-alanine <=> ADP + Orthophosphate + UDP-N-acetylmuramoyl-L-alanyl-D-glutamyl-6-carboxy-L-lysyl-D-alanyl-D-alanine (R04617, EC 6.3.2.10). Catalysed by UDP-N-acetylmuramoyl-tripeptide--D-alanyl-D-alanine ligase: SAI5S5_1000420, murF (SAI5S5_1015290).
- UDP-N-acetylmuramoyl-L-alanyl-D-glutamyl-6-carboxy-L-lysyl-D-alanyl-D-alanine <=> Undecaprenyl-diphospho-N-acetylmuramoyl-L-alanyl-D-glutamyl-meso-2,6-diaminopimeloyl-D-alanyl-D-alanine. UDP-N-acetylmuramoyl-L-alanyl-D-glutamyl-6-carboxy-L-lysyl-D-alanyl-D-alanine + di-trans,poly-cis-Undecaprenyl phosphate <=> UMP + Undecaprenyl-diphospho-N-acetylmuramoyl-L-alanyl-D-glutamyl-meso-2,6-diaminopimeloyl-D-alanyl-D-alanine (R05630, EC 2.7.8.13). Catalysed by phospho-N-acetylmuramoyl-pentapeptide-transferase: mraY (SAI5S5_1008350).
- Undecaprenyl-diphospho-N-acetylmuramoyl-L-alanyl-D-glutamyl-meso-2,6-diaminopimeloyl-D-alanyl-D-alanine <=> Undecaprenyl-diphospho-N-acetylmuramoyl-(N-acetylglucosamine)-L-alanyl-D-glutamyl-meso-2,6-diaminopimeloyl-D-alanyl-D-alanine. Undecaprenyl-diphospho-N-acetylmuramoyl-L-alanyl-D-glutamyl-meso-2,6-diaminopimeloyl-D-alanyl-D-alanine + UDP-N-acetyl-alpha-D-glucosamine <=> Undecaprenyl-diphospho-N-acetylmuramoyl-(N-acetylglucosamine)-L-alanyl-D-glutamyl-meso-2,6-diaminopimeloyl-D-alanyl-D-alanine + UDP (R05032, EC 2.4.1.227). Catalysed by UDP-N-acetylglucosamine--N-acetylmuramyl-(pentapeptide) pyrophosphoryl-undecaprenol N-acetylglucosamine transferase: murG (SAI5S5_1010220).
- Sucrose <=> D-Glucose + D-Fructose. Sucrose + H2O <=> D-Fructose + D-Glucose (R00801, EC 3.2.1.20, 3.2.1.26). Catalysed by alpha-glucosidase: SAI5S5_1010920; beta-fructofuranosidase: scrB (SAI5S5_1014930).
- alpha,alpha'-Trehalose 6-phosphate <=> D-Glucose. H2O + alpha,alpha'-Trehalose 6-phosphate <=> D-Glucose + D-Glucose 6-phosphate (R00837, EC 3.2.1.93). Catalysed by trehalose-6-phosphate hydrolase: SAI5S5_1003480.
- D-Glucuronolactone <=> D-Glucarate. D-Glucuronolactone + NAD+ + 2 H2O <=> D-Glucarate + NADH + H+ (R02957, EC 1.2.1.3). Catalysed by aldehyde dehydrogenase (NAD+): SAI5S5_1001190, SAI5S5_1015580.
- O-Succinyl-L-homoserine <=> 2-Oxobutanoate. O-Succinyl-L-homoserine + H2O <=> 2-Oxobutanoate + Succinate + Ammonia (R00999, EC 2.5.1.48). Catalysed by cystathionine gamma-synthase: SAI5S5_1002760.
- O-Succinyl-L-homoserine <=> L-Homocysteine. O-Succinyl-L-homoserine + Hydrogen sulfide <=> L-Homocysteine + Succinate (R01288, EC 2.5.1.48). Catalysed by cystathionine gamma-synthase: SAI5S5_1002760.
- Indole-3-acetaldehyde <=> Indole-3-acetate. Indole-3-acetaldehyde + NAD+ + H2O <=> Indole-3-acetate + NADH + H+ (R02678, EC 1.2.1.3). Catalysed by aldehyde dehydrogenase (NAD+): SAI5S5_1001190, SAI5S5_1015580.
- 3-Hydroxyanthranilate <=> Cinnavalininate. 2 3-Hydroxyanthranilate + 4 Oxygen <=> Cinnavalininate + 2 Superoxide + 2 Hydrogen peroxide + 2 H+ (R02670, EC 1.11.1.6). Catalysed by catalase: katA (SAI5S5_1009560).
- Nicotinate D-ribonucleotide <=> Nicotinate. Nicotinate D-ribonucleotide + Diphosphate + ADP + Orthophosphate <=> Nicotinate + 5-Phospho-alpha-D-ribose 1-diphosphate + ATP + H2O + H+ (R01724, EC 6.3.4.21). Catalysed by nicotinate phosphoribosyltransferase: pncB (SAI5S5_1014460).
- Nicotinate D-ribonucleoside <=> Nicotinate. Nicotinate D-ribonucleoside + Orthophosphate <=> Nicotinate + alpha-D-Ribose 1-phosphate + H+ (R02295, EC 2.4.2.1). Catalysed by purine-nucleoside phosphorylase: SAI5S5_1000910, deoD.
- NAD+ <=> NADP+. ATP + NAD+ <=> ADP + NADP+ (R00104, EC 2.7.1.23). Catalysed by NAD+ kinase: ppnK (SAI5S5_1007050).
- NAD+ <=> Nicotinamide. NAD+ + Histone N6-acetyl-L-lysine + H2O <=> Nicotinamide + Histone-L-lysine + O-Acetyl-ADP-ribose + H+ (R10633, EC 2.3.1.286). Catalysed by NAD-dependent protein deacetylase/lipoamidase: cobB (SAI5S5_1016300).
- NAD+ <=> Nicotinamide. NAD+ + Protein N6-acetyl-L-lysine + H2O <=> Nicotinamide + Protein lysine + O-Acetyl-ADP-ribose + H+ (R10634, EC 2.3.1.286). Catalysed by NAD-dependent protein deacetylase/lipoamidase: cobB.
- dGDP <=> dGTP. dGTP + Pyruvate <=> dGDP + Phosphoenolpyruvate (R01858, EC 2.7.1.40). Catalysed by pyruvate kinase: pyk.
- dGDP <=> dGMP. ATP + dGMP <=> ADP + dGDP (R02090, EC 2.7.4.8). Catalysed by guanylate kinase: gmk.
- dCDP <=> dCMP. ATP + dCMP <=> ADP + dCDP (R01665, EC 2.7.4.25). Catalysed by CMP/dCMP kinase: cmk.
- Links Enzyme N6-(lipoyl)lysine + 4-Methyl-2-oxopentanoate and [Dihydrolipoyllysine-residue (2-methylpropanoyl)transferase] S-(3-methylbutanoyl)dihydrolipoyllysine. 4-Methyl-2-oxopentanoate + Enzyme N6-(lipoyl)lysine <=> [Dihydrolipoyllysine-residue (2-methylpropanoyl)transferase] S-(3-methylbutanoyl)dihydrolipoyllysine + CO2 (R01702, EC 1.2.4.4). Catalysed by 2-oxoisovalerate dehydrogenase E1 component subunit alpha: bfmBAA; 2-oxoisovalerate dehydrogenase E1 component subunit beta: bfmBAB.
- L-Alanine <=> Pyruvate. L-Alanine + NAD+ + H2O <=> Pyruvate + Ammonia + NADH + H+ (R00396, EC 1.4.1.1). Catalysed by alanine dehydrogenase: SAI5S5_1010360, SAI5S5_1012440.
- L-Alanine <=> D-Alanine (R00401, EC 5.1.1.1). Catalysed by alanine racemase: alr2 (SAI5S5_1010090), alr1 (SAI5S5_1015180).
- 2,3-Dihydroxytoluene <=> 2-Hydroxy-6-keto-2,4-heptadienoate. 2,3-Dihydroxytoluene + Oxygen <=> 2-Hydroxy-6-keto-2,4-heptadienoate (R04089, EC 1.13.11.2). Catalysed by catechol 2,3-dioxygenase: SAI5S5_1018710.
- Formate <=> CO2. Formate + NAD+ <=> H+ + CO2 + NADH (R00519, EC 1.17.1.9). Catalysed by formate dehydrogenase: SAI5S5_1001260; formate dehydrogenase major subunit: fdhF (SAI5S5_1016980).
- L-Citrulline <=> L-Arginine. L-Arginine + H2O <=> L-Citrulline + Ammonia (R00552, EC 3.5.3.6). Catalysed by arginine deiminase: arcA (SAI5S5_1019660).
- N(omega)-Hydroxyarginine <=> Nitric oxide. 2 N(omega)-Hydroxyarginine + Reduced flavodoxin + 2 Oxygen <=> 2 L-Citrulline + 2 Nitric oxide + Oxidized flavodoxin + 2 H2O (R11713, EC 1.14.14.47). Catalysed by nitric-oxide synthase, bacterial: nos (SAI5S5_1014470).
- D-Arginine <=> 5-Guanidino-2-oxopentanoate. D-Arginine + 2-Oxo acid <=> 5-Guanidino-2-oxopentanoate + D-Amino acid (R02924, EC 2.6.1.21). Catalysed by D-alanine transaminase: dat.
- L-Arginine <=> N(omega)-Hydroxyarginine. 2 L-Arginine + 2 Reduced flavodoxin + 2 Oxygen <=> 2 N(omega)-Hydroxyarginine + 2 Oxidized flavodoxin + 2 H2O (R11712, EC 1.14.14.47). Catalysed by nitric-oxide synthase, bacterial: nos.
- L-Citrulline <=> L-Arginine. 2 L-Arginine + 3 Reduced flavodoxin + 4 Oxygen <=> 2 L-Citrulline + 2 Nitric oxide + 3 Oxidized flavodoxin + 4 H2O (R11711, EC 1.14.14.47). Catalysed by nitric-oxide synthase, bacterial: nos.
- Indole <=> L-Tryptophan. L-Serine + Indole <=> L-Tryptophan + H2O (R00674, EC 4.2.1.20). Catalysed by tryptophan synthase alpha chain: trpA; tryptophan synthase beta chain: trpB.
- Pyridoxamine phosphate <=> Pyridoxamine. ATP + Pyridoxamine <=> ADP + Pyridoxamine phosphate (R02493, EC 2.7.1.35). Catalysed by pyridoxine kinase: SAI5S5_1004430.
- D-Gluconic acid <=> 6-Phospho-D-gluconate. ATP + D-Gluconic acid <=> ADP + 6-Phospho-D-gluconate (R01737, EC 2.7.1.12). Catalysed by gluconokinase: gntK (SAI5S5_1018570).
- O-Phospho-L-serine <=> L-Cysteine. O-Phospho-L-serine + Hydrogen sulfide <=> L-Cysteine + Orthophosphate (R07274, EC 2.5.1.47). Catalysed by cysteine synthase: cysK.
- Thiamine <=> 5-(2-Hydroxyethyl)-4-methylthiazole + 4-Amino-5-hydroxymethyl-2-methylpyrimidine. Thiamine + H2O <=> 4-Amino-5-hydroxymethyl-2-methylpyrimidine + 5-(2-Hydroxyethyl)-4-methylthiazole + H+ (R02133, EC 3.5.99.2). Catalysed by thiaminase (transcriptional activator TenA): SAI5S5_1015380.
- 4-Amino-5-aminomethyl-2-methylpyrimidine <=> 4-Amino-5-hydroxymethyl-2-methylpyrimidine. 4-Amino-5-aminomethyl-2-methylpyrimidine + H2O <=> 4-Amino-5-hydroxymethyl-2-methylpyrimidine + Ammonia (R09993, EC 3.5.99.2). Catalysed by thiaminase (transcriptional activator TenA): SAI5S5_1015380.
- Thymine <=> Thymidine. Thymidine + Orthophosphate <=> Thymine + 2-Deoxy-D-ribose 1-phosphate (R01570, EC 2.4.2.2). Catalysed by pyrimidine-nucleoside phosphorylase: pdp.
- Thymidine <=> dTMP. ATP + Thymidine <=> ADP + dTMP (R01567, EC 2.7.1.21). Catalysed by thymidine kinase: tdk (SAI5S5_1015560).
- 7,8-Diaminononanoate <=> 8-Amino-7-(carboxyamino)nonanoate. 7,8-Diaminononanoate + CO2 <=> 8-Amino-7-(carboxyamino)nonanoate (R12933, EC 6.3.3.3). Catalysed by dethiobiotin synthetase: bioD.
- 3-Hydroxypimeloyl-CoA <=> 3-Oxopimeloyl-CoA. 3-Hydroxypimeloyl-CoA + NAD+ <=> 3-Oxopimeloyl-CoA + NADH + H+ (R05305, EC 1.1.1.35). Catalysed by 3-hydroxyacyl-CoA dehydrogenase: SAI5S5_1001760.
- 3-Oxopimeloyl-CoA <=> Glutaryl-CoA. 3-Oxopimeloyl-CoA + CoA <=> Glutaryl-CoA + Acetyl-CoA (R05586, EC 2.3.1.16). Catalysed by acetyl-CoA acyltransferase: SAI5S5_1001750.
- Biotin <=> Biotinyl-5'-AMP. ATP + Biotin <=> Diphosphate + Biotinyl-5'-AMP (R01074, EC 6.3.4.15). Catalysed by BirA family transcriptional regulator, biotin operon repressor / biotin---[acetyl-CoA-carboxylase] ligase: SAI5S5_1010480.
- Biotinyl-5'-AMP <=> Holo-[carboxylase]. Biotinyl-5'-AMP + Apo-[carboxylase] <=> AMP + Holo-[carboxylase] (R05145, EC 6.3.4.15). Catalysed by BirA family transcriptional regulator, biotin operon repressor / biotin---[acetyl-CoA-carboxylase] ligase: SAI5S5_1010480.
- Urea <=> HCO3-. Urea + 2 H2O <=> HCO3- + 2 Ammonia (R13420, EC 3.5.1.5). Catalysed by urease subunit alpha: ureC (SAI5S5_1016840).
- Maltose <=> D-Glucose. Maltose + H2O <=> 2 D-Glucose (R00028, EC 3.2.1.20). Catalysed by alpha-glucosidase: SAI5S5_1010920.
- Tetrahydrobiopterin <=> 7,8-Dihydrobiopterin. Tetrahydrobiopterin + NADP+ <=> 7,8-Dihydrobiopterin + NADPH + H+ (R11765, EC 1.5.1.3). Catalysed by dihydrofolate reductase: folA.
- N-Acetylneuraminate <=> N-Acetyl-D-mannosamine. N-Acetylneuraminate <=> N-Acetyl-D-mannosamine + Pyruvate (R01811, EC 4.1.3.3). Catalysed by N-acetylneuraminate lyase: nanA (SAI5S5_1002400).
- Reduced FMN <=> FMN. Reduced FMN + NADP+ <=> FMN + NADPH + H+ (R05706, EC 1.5.1.38). Catalysed by FMN reductase: SAI5S5_1002590; FMN reductase (NADPH): SAI5S5_1002880.
- L-Ribulose 5-phosphate <=> L-Ribulose. ATP + L-Ribulose <=> ADP + L-Ribulose 5-phosphate (R02439, EC 2.7.1.16). Catalysed by L-ribulokinase: araB.
- Molybdoenzyme molybdenum cofactor <=> Guanylyl molybdenum cofactor. Molybdoenzyme molybdenum cofactor + GTP <=> Guanylyl molybdenum cofactor + Diphosphate (R11581, EC 2.7.7.77). Catalysed by molybdenum cofactor guanylyltransferase: mobA (SAI5S5_1016680).
- 5-Oxoproline <=> L-Glutamate. ATP + 5-Oxoproline + 2 H2O <=> ADP + Orthophosphate + L-Glutamate (R00251, EC 3.5.2.9). Catalysed by 5-oxoprolinase (ATP-hydrolysing) subunit A: SAI5S5_1011630.
- Propanoate <=> Propanoyl-CoA. ATP + Propanoate + CoA <=> AMP + Diphosphate + Propanoyl-CoA (R00925, EC 6.2.1.1). Catalysed by acetyl-CoA synthetase: acsA, SAI5S5_1019420.
- Propanoate <=> Propanoyl-CoA. Acetyl-CoA + Propanoate <=> Acetate + Propanoyl-CoA (R00928, EC 2.8.3.1). Catalysed by propionate CoA-transferase: SAI5S5_1001790.
- Propanoate <=> Propanoyl phosphate. ATP + Propanoate <=> ADP + Propanoyl phosphate (R01353, EC 2.7.2.1). Catalysed by acetate kinase: ackA.
- D-Tagatose 6-phosphate <=> D-Tagatose 1,6-bisphosphate. D-Tagatose 6-phosphate + ATP <=> D-Tagatose 1,6-bisphosphate + ADP (R03236, EC 2.7.1.11, 2.7.1.144). Catalysed by 6-phosphofructokinase 1: pfkA; tagatose 6-phosphate kinase: lacC (SAI5S5_1016270).
- D-Tagatose 1,6-bisphosphate <=> D-Glyceraldehyde 3-phosphate. D-Tagatose 1,6-bisphosphate <=> Glycerone phosphate + D-Glyceraldehyde 3-phosphate (R01069, EC 4.1.2.40). Catalysed by tagatose 1,6-diphosphate aldolase: lacD (SAI5S5_1016260).
- D-Tagatose 6-phosphate <=> D-Tagatose 1,6-bisphosphate. CTP + D-Tagatose 6-phosphate <=> CDP + D-Tagatose 1,6-bisphosphate (R03237, EC 2.7.1.11). Catalysed by 6-phosphofructokinase 1: pfkA.
- D-Tagatose 6-phosphate <=> D-Tagatose 1,6-bisphosphate. UTP + D-Tagatose 6-phosphate <=> UDP + D-Tagatose 1,6-bisphosphate (R03238, EC 2.7.1.11). Catalysed by 6-phosphofructokinase 1: pfkA.
- D-Tagatose 6-phosphate <=> D-Tagatose 1,6-bisphosphate. ITP + D-Tagatose 6-phosphate <=> IDP + D-Tagatose 1,6-bisphosphate (R03239, EC 2.7.1.11). Catalysed by 6-phosphofructokinase 1: pfkA.
- myo-Inositol 4-phosphate <=> myo-Inositol. myo-Inositol 4-phosphate + H2O <=> myo-Inositol + Orthophosphate (R01186, EC 3.1.3.25). Catalysed by myo-inositol-1(or 4)-monophosphatase: SAI5S5_1007850, SAI5S5_1017000.
- Glycerone <=> Glycerone phosphate. Phosphoenolpyruvate + Glycerone <=> Pyruvate + Glycerone phosphate (R01012, EC 2.7.1.121). Catalysed by phosphoenolpyruvate---glycerone phosphotransferase subunit DhaK: SAI5S5_1004990; phosphoenolpyruvate---glycerone phosphotransferase subunit DhaL: SAI5S5_1005000.
- 4-Aminobutyraldehyde <=> 4-Aminobutanoate. 4-Aminobutyraldehyde + NADP+ + H2O <=> 4-Aminobutanoate + NADPH + H+ (R01986, EC 1.2.1.3). Catalysed by aldehyde dehydrogenase (NAD+): SAI5S5_1001190, SAI5S5_1015580.
- 4-Aminobutyraldehyde <=> 4-Aminobutanoate. 4-Aminobutyraldehyde + NAD+ + H2O <=> 4-Aminobutanoate + NADH + H+ (R02549, EC 1.2.1.3). Catalysed by aldehyde dehydrogenase (NAD+): SAI5S5_1001190, SAI5S5_1015580.

The pathway described above: Metabolic pathways - Staphylococcus aureus subsp. aureus ST228/16125 (MRSA)
KEGG pathway sauw01100
